# ABC transporters - Pseudomonas sp. ML2-2023-6
KEGG pathway psmz02010
Organism: Pseudomonas sp. ML2-2023-6 (Prokaryotes > Bacteria > other Gammaproteobacteria > Pseudomonas)
Projected from a reference pathway through KEGG orthologs, so not all of it need apply to this organism.
Only part of this genome's gene assignments is listed here.
Class: Environmental Information Processing > Membrane transport

[Interactions and regulation (reference wiring, genes placed by orthology)]
Sulfate/Thiosulfate is linked to cysT (relation type not given).
Orthophosphate is linked to pstA (relation type not given).
Orthophosphoric monoester is linked to the complex of phnC + phnE + V6L79_15780 [phnD] (relation type not given).
Taurine is linked to the complex of tauB + tauA (relation type not given).
L-Glutamate/L-Aspartate is linked to V6L79_06360 [gltI]/V6L79_08230 [gltI] (relation type not given).
Fe3+ is linked to V6L79_00750 [afuB] (relation type not given).
Molybdate is linked to modA (relation type not given).
L-Amino acid is linked to the complex of V6L79_22935 [aapM] + V6L79_17935 [aapJ] (relation type not given).
Lipopolysaccharide is linked to the complex of lptB + lptG + lptF (relation type not given).
Heme is linked to the complex of ccmA + ccmB (relation type not given).
Maltose/Maltodextrin is linked to ugpC/V6L79_21785 [msmX] (relation type not given).
Betaine/Choline/L-Proline is linked to the complex of choW + V6L79_04895 [proX]/V6L79_09465 [proX]/V6L79_11230 [proX] (relation type not given).
Galactose oligosaccharide/Cyclomaltodextrin/Maltodextrin is linked to ugpC/V6L79_21785 [msmX] (relation type not given).
L-Lysine/L-Arginine/L-Ornithine is linked to V6L79_01845 [putative lysine/arginine/ornithine/histidine/octopine transport system permease protein] (relation type not given).
L-Valine/L-Leucine/L-Isoleucine is linked to the complex of V6L79_10785 [livM]/V6L79_12390 [livM] + V6L79_00650 [livK] (relation type not given).
Melibiose/Raffinose/Isomaltotriose is linked to V6L79_21785 [msmX] (relation type not given).
Mannitol/D-Sorbitol is linked to ugpC/V6L79_21785 [msmX] (relation type not given).
D-Methionine is linked to the complex of V6L79_04125 [metN] + V6L79_04250 [metQ] (relation type not given).
Urea is linked to the complex of urtE + urtD + urtC + urtB + urtA (relation type not given).
Sucrose/Maltose/alpha,alpha-Trehalose is linked to V6L79_21785 [msmX] (relation type not given).
Dipeptide/Heme/5-Aminolevulinate is linked to the complex of V6L79_07025 [dppF] + V6L79_03840 [dppA] (relation type not given).
alpha,alpha-Trehalose/Maltose is linked to ugpC (relation type not given).
Cellobiose is linked to V6L79_21785 [msmX] (relation type not given).
alpha-1,5-L-Arabinobiose/alpha-1,5-L-Arabinotriose/alpha-1,5-L-Arabinotetraose is linked to V6L79_21785 [msmX] (relation type not given).
Chitobiose is linked to V6L79_21785 [msmX] (relation type not given).
Phospholipid is linked to V6L79_23365 [mlaF] (relation type not given).
D-Glucose/D-Mannose is linked to V6L79_21785 [msmX] (relation type not given).
L-Arabinose is linked to the complex of araG + araH + V6L79_09670 [araF] (relation type not given).
AI-2/D-Ribose/D-Xylose is linked to the complex of V6L79_16755 [rbsC] + V6L79_18565 [rbsB] (relation type not given).
Erythritol is linked to V6L79_15665 [eryF] (relation type not given).

[Genes]
V6L79_10785: branched-chain amino acid ABC transporter permease [K01998]
V6L79_12390: branched-chain amino acid ABC transporter permease [K01998]
V6L79_00650: branched-chain amino acid ABC transporter substrate-binding protein [K01999]
choW (V6L79_04890): choline ABC transporter permease subunit [K02001]
V6L79_04895: choline ABC transporter substrate-binding protein [K02002]
V6L79_09465: ABC transporter substrate-binding protein [K02002]
V6L79_11230: glycine betaine ABC transporter substrate-binding protein [K02002]
V6L79_00750: iron ABC transporter permease [K02011]
modA (V6L79_15325): molybdate transport system substrate-binding protein [K02020]
pstA (V6L79_02645): phosphate transport system permease protein [K02038]
pstA (V6L79_17335): phosphate transport system permease protein [K02038]
phnC (V6L79_15785): phosphonate transport system ATP-binding protein [K02041; EC 7.3.2.2]
phnE (V6L79_15790): phosphonate transport system permease protein [K02042]
V6L79_15780: phosphate/phosphite/phosphonate ABC transporter substrate-binding protein [K02044]
cysT (V6L79_03625): sulfate/thiosulfate transport system permease protein [K02046]
V6L79_23365: ATP-binding cassette domain-containing protein [K02065]
V6L79_04125: methionine ABC transporter ATP-binding protein [K02071]
V6L79_04250: MetQ/NlpA family ABC transporter substrate-binding protein [K02073]
ccmA (V6L79_19235): heme exporter protein A [K02193; EC 7.6.2.5]
ccmB (V6L79_19230): heme exporter protein B [K02194]
ccmD (V6L79_19220): heme exporter protein D [K02196]
rbsD (V6L79_18540): D-ribose pyranase [K06726; EC 5.4.99.62]
lptB (V6L79_23390): lipopolysaccharide export system ATP-binding protein [K06861; EC 7.5.2.5]
lptF (V6L79_22855): lipopolysaccharide export system permease protein [K07091]
ftsX (V6L79_04495): cell division transport system permease protein [K09811]
ftsE (V6L79_04490): cell division transport system ATP-binding protein [K09812]
V6L79_17935: amino acid ABC transporter substrate-binding protein [K09969]
V6L79_22935: amino acid ABC transporter permease [K09971]
V6L79_06360: transporter substrate-binding domain-containing protein [K10001]
V6L79_08230: glutamate/aspartate ABC transporter substrate-binding protein [K10001]
ugpC (V6L79_14885): multiple sugar transport system ATP-binding protein [K10111; EC 7.5.2.-]
V6L79_21785: ABC transporter ATP-binding protein [K10112; EC 7.5.2.-]
V6L79_18565: sugar ABC transporter substrate-binding protein [K10439]
V6L79_16755: ABC transporter permease [K10440]
V6L79_09670: substrate-binding domain-containing protein [K10537]
araH (V6L79_09680): L-arabinose transport system permease protein [K10538]
araG (V6L79_09675): L-arabinose transport system ATP-binding protein [K10539; EC 7.5.2.12]
tauB (V6L79_03320): taurine transport system ATP-binding protein [K10831; EC 7.6.2.7]
lptG (V6L79_22850): lipopolysaccharide export system permease protein [K11720]
urtA (V6L79_00490): urea transport system substrate-binding protein [K11959]
urtB (V6L79_00495): urea transport system permease protein [K11960]
urtC (V6L79_00500): urea transport system permease protein [K11961]
urtD (V6L79_00505): urea transport system ATP-binding protein [K11962]
urtE (V6L79_00510): urea transport system ATP-binding protein [K11963]
V6L79_03840: ABC transporter substrate-binding protein [K12368]
V6L79_07025: peptide ABC transporter ATP-binding protein [K12372]
V6L79_20420: microcin C ABC transporter permease YejB [K13894]
tauA (V6L79_03315): taurine transport system substrate-binding protein [K15551]
tauA (V6L79_16700): taurine transport system substrate-binding protein [K15551]
V6L79_15665: ABC transporter permease [K17203]
V6L79_19775: ABC transporter ATP-binding protein [K18893]
V6L79_01845: ABC transporter permease [K23057]
